One subsystem of Gut microbiome atlas model msp_1863, a genome-scale metabolic model of [Escherichia coli] CIM:MAG 560 (metagenomic species pangenome msp_1863): 7 reactions.
The model file names no subsystems; reactions are grouped by the subsystem or pathway that their identifiers have in BiGG, VMH, KEGG or MetaCyc, so a group may be only a fragment of its pathway.

1. 1-(5-Phospho-D-ribosyl)-ATP:pyrophosphate phosphoribosyl-transferase, EC 2.4.2.17
   ATP + PRPP => PPi + Phosphoribosyl-ATP  (cytosol)

2. Phosphoribosyl-ATP pyrophosphohydrolase, EC 3.6.1.31
   H2O + Phosphoribosyl-ATP => PPi + Phosphoribosyl-AMP  (cytosol)

3. 1-(5-phospho-D-ribosyl)-AMP 1,6-hydrolase, EC 3.5.4.19
   H2O + Phosphoribosyl-AMP <=> phosphoribosylformiminoaicar-phosphate  (cytosol)

4. L-Histidinol-phosphate phosphohydrolase, EC 3.1.3.15
   H2O + L-histidinol-phosphate => Phosphate + H+ + L-Histidinol  (cytosol)

5. 5-Amino-2-oxopentanoate:2-oxoglutarate aminotransferase, EC 2.6.1.9
   2-Oxoglutarate + L-histidinol-phosphate <=> L-Glutamate + imidazole acetol-phosphate  (cytosol)

6. Imidazole acetaldehyde:NAD+ oxidoreductase, EC 1.2.1.3
   H2O + NAD + Imidazole acetaldehyde => NADH + 2 H+ + 4-Imidazoleacetate  (cytosol)

7. Imidazole-glycerol-3-phosphate synthase, EC 2.4.2.-, 4.1.3.-, 4.3.2.10
   L-Glutamine + phosphoribulosylformimino-AICAR-phosphate => L-Glutamate + H+ + D-erythro-imidazol-glycerol-phosphate + AICAR  (cytosol)

Subsystem: Histidine metabolism